# Cardiolipin Biosynthesis CL(10:0/16:0/i-22:0/a-25:0) (SMP0178375, PW180067)

Organism: Homo sapiens
Category: Metabolic

## Summary
Cardiolipin (CL) is an important component of the inner mitochondrial membrane where it constitutes about 20% of the total lipid composition. It is essential for the optimal function of numerous enzymes that are involved in mitochondrial energy metabolism (Wikipedia). Cardiolipin biosynthesis occurs mainly in the mitochondria, but there also exists an alternative synthesis route for CDP-diacylglycerol that takes place in the endoplasmic reticulum. This second route may supplement this pathway. All membrane-localized enzymes are coloured dark green in the image. First, dihydroxyacetone phosphate (or glycerone phosphate) from glycolysis is used by the cytosolic enzyme glycerol-3-phosphate dehydrogenase [NAD(+)] to synthesize sn-glycerol 3-phosphate. Second, the mitochondrial outer membrane enzyme glycerol-3-phosphate acyltransferase esterifies an acyl-group to the sn-1 position of sn-glycerol 3-phosphate to form 1-acyl-sn-glycerol 3-phosphate (lysophosphatidic acid or LPA). Third, the enzyme 1-acyl-sn-glycerol-3-phosphate acyltransferase converts LPA into phosphatidic acid (PA or 1,2-diacyl-sn-glycerol 3-phosphate) by esterifying an acyl-group to the sn-2 position of the glycerol backbone. PA is then transferred to the inner mitochondrial membrane to continue cardiolipin synthesis. Fourth, magnesium-dependent phosphatidate cytidylyltransferase catalyzes the conversion of PA into CDP-diacylglycerol. Fifth, CDP-diacylglycerol--glycerol-3-phosphate 3-phosphatidyltransferase synthesizes phosphatidylglycerophosphate (PGP). Sixth, phosphatidylglycerophosphatase and protein-tyrosine phosphatase dephosphorylates PGP to form phosphatidylglycerol (PG). Last, cardiolipin synthase catalyzes the synthesis of cardiolipin by transferring a phosphatidyl group from a second CDP-diacylglycerol to PG. It requires a divalent metal cation cofactor.

## Proteins
Glycerol-3-phosphate dehydrogenase [NAD(+)], cytoplasmic (GPD1, P21695); 1-Acyl-sn-glycerol-3-phosphate acyltransferase epsilon (AGPAT5, Q9NUQ2); Phosphatidate cytidylyltransferase 2 (CDS2, O95674); CDP-diacylglycerol--glycerol-3-phosphate 3-phosphatidyltransferase, mitochondrial (PGS1, Q32NB8); Phosphatidylglycerophosphatase and protein-tyrosine phosphatase 1 (PTPMT1, Q8WUK0); Cardiolipin synthase (CRLS1, Q9UJA2); Glycerol-3-phosphate acyltransferase

## Genes in the diagram
GPAM

## Metabolites
CDP-DG(10:0/16:0); CDP-DG(i-22:0/a-25:0); Coenzyme A; Cytidine monophosphate; Cytidine triphosphate; Decanoyl-CoA; Dihydroxyacetone phosphate; Glycerol 3-phosphate; Hydrogen Ion; LysoPA(10:0/0:0); NAD; NADH; PA(10:0/16:0); PG(16:0/16:0); PGP(10:0/16:0); Phosphate; Pyrophosphate; Water

## Reactions among these elements
1. Dihydroxyacetone phosphate + NADH => Glycerol 3-phosphate + NAD; catalyst: Glycerol-3-phosphate dehydrogenase [NAD(+)], cytoplasmic (GPD1)
2. Decanoyl-CoA + Glycerol 3-phosphate => Coenzyme A + LysoPA(10:0/0:0); catalyst: Glycerol-3-phosphate acyltransferase (GPAM), glycerol-3-phosphate acyltransferase

## References
PMID 16678169, PMID 21173190, PMID 22409430, PMID 18238778, PMID 16460752, PMID 24549054, PMID 7772607, PMID 14702039, PMID 17974005